Valine, leucine and isoleucine degradation in Campylobacter hominis (metagenomic species pangenome msp_0963c)
Subsystem of Gut microbiome atlas model msp_0963c, a genome-scale metabolic model of Campylobacter hominis (metagenomic species pangenome msp_0963c). It holds 5 reactions.
The model file names no subsystems; reactions are grouped by the subsystem or pathway that their identifiers have in BiGG, VMH, KEGG or MetaCyc, so a group may be only a fragment of its pathway.

1. L-Leucine:2-oxoglutarate aminotransferase (rxn00806), EC 2.6.1.42, 2.6.1.6, 2.6.1.67
   2-Oxoglutarate + L-Leucine ⇌ L-Glutamate + 4MOP  (cytosol)

2. L-Valine:2-oxoglutarate aminotransferase (rxn00903), EC 2.6.1.42, 2.6.1.6
   2-Oxoglutarate + L-Valine ⇌ L-Glutamate + 3-Methyl-2-oxobutanoate  (cytosol)

3. L-Isoleucine:2-oxoglutarate aminotransferase (rxn01575), EC 2.6.1.42
   2-Oxoglutarate + L-Isoleucine ⇌ L-Glutamate + 3MOP  (cytosol)

4. (S)-Methylmalonate semialdehyde:NAD+ oxidoreductase (rxn02729), EC 1.2.1.3
   H2O + NAD + 3-Oxo-2-methylpropanoate → NADH + 2 H+ + Methylmalonate  (cytosol)

5. 3-Methylbutanoyl-CoA:(acceptor) 2,3-oxidoreductase (rxn02866), EC 1.3.99.3, 1.3.99.10
   FADH2 + Dimethylacryloyl-CoA → FAD + Isovaleryl-CoA  (cytosol)